Vitamin B6 metabolism in Pseudomonas aeruginosa PAO1
Subsystem of Model Exported from COBRA Toolbox (FioSysBio/findtargetsweb_old), a genome-scale metabolic model of Pseudomonas aeruginosa PAO1. It holds 4 reactions and 1 gene.
The model file names no subsystems; reactions are grouped by the subsystem or pathway that their identifiers have in BiGG, VMH, KEGG or MetaCyc, so a group may be only a fragment of its pathway.

- O2 + Pyridoxine 5'-phosphate -> H+ + Hydrogen peroxide + Pyridoxal 5'-phosphate in the cytoplasm. PDX5PO_f, encoded by pdxH.
- H+ + Hydrogen peroxide + Pyridoxal 5'-phosphate -> O2 + Pyridoxine 5'-phosphate in the cytoplasm. PDX5PO_b, encoded by pdxH.
- O2 + Pyridoxine -> Hydrogen peroxide + Pyridoxal in the cytoplasm. Pyridoxine oxidase (EC 1.1.3.12, 1.4.3.5), encoded by pdxH.
- Hydrogen peroxide + Pyridoxal -> O2 + Pyridoxine in the cytoplasm. Pyridoxine oxidase (EC 1.1.3.12, 1.4.3.5), encoded by pdxH.